One subsystem of AGORA2 Escherichia coli MS 185 1, a genome-scale metabolic model of Escherichia coli MS 185 1, version 2.01: 133 reactions and 15 genes.

- 10-methyl-trans-undec-2-enoyl-ACP + proton + Nicotinamide adenine dinucleotide - reduced → 10-methyl-undecanoyl-ACP + Nicotinamide adenine dinucleotide in the cytosol. 10-methyl-trans-undec-2-enoyl-ACPNAD+ oxidoreductase (A-specific) (EC 1.3.1.9), encoded by HMPREF9549_RS21350.
- 10-methyl-undecanoyl-ACP + proton + Malonyl-[acyl-carrier protein] → 12-methyl-3-oxo-tridecanoyl-ACP + acyl carrier protein + Carbon dioxide in the cytosol. 10-methyl-undecanoyl-ACPmalonyl-[acyl-carrier-protein] C-acyltransferase (decarboxylating) (EC 2.3.1.41), encoded by HMPREF9549_RS01265 and HMPREF9549_RS01245.
- 12-methyl-3-oxo-tridecanoyl-ACP + proton + Nicotinamide adenine dinucleotide phosphate - reduced ⇌ 12-methyl-3-hydroxy-tridecanoyl-ACP + Nicotinamide adenine dinucleotide phosphate in the cytosol. 12-methyl-3-oxo-tridecanoyl-ACPNADP+ oxidoreductase (EC 1.1.1.100), encoded by HMPREF9549_RS01255 or HMPREF9549_RS11335.
- acyl carrier protein + Carbon dioxide + Water + Myristoyl-ACP (n-C14:0ACP) + 2 Nicotinamide adenine dinucleotide phosphate → Dodecanoyl-ACP (n-C12:0ACP) + 3 proton + Malonyl-[acyl-carrier protein] + 2 Nicotinamide adenine dinucleotide phosphate - reduced in the cytosol. Fatty-acyl-ACP synthase (n-C14:0ACP), reversed, no gene assigned.
- Dodecanoyl-ACP (n-C12:0ACP) + proton + Malonyl-[acyl-carrier protein] → 3-Oxotetradecanoyl-[acyl-carrier protein] + acyl carrier protein + Carbon dioxide in the cytosol. 3-oxoacyl-[acyl-carrier-protein] synthase (n-C14:0) (EC 2.3.1.41), encoded by (HMPREF9549_RS01265 and HMPREF9549_RS01245) or HMPREF9549_RS09320.
- 3-Oxotetradecanoyl-[acyl-carrier protein] + proton + Nicotinamide adenine dinucleotide phosphate - reduced ⇌ (R)-3-Hydroxytetradecanoyl-[acyl-carrier protein] + Nicotinamide adenine dinucleotide phosphate in the cytosol. 3-oxoacyl-[acyl-carrier-protein] reductase (n-C14:0) (EC 1.1.1.100), encoded by HMPREF9549_RS01255 or HMPREF9549_RS11335.
- (R)-3-Hydroxytetradecanoyl-[acyl-carrier protein] → Water + trans-Tetradec-2-enoyl-[acyl-carrier protein] in the cytosol. 3-hydroxyacyl-[acyl-carrier-protein] dehydratase (n-C14:0) (EC 4.2.1.59), no gene assigned.
- proton + Nicotinamide adenine dinucleotide - reduced + trans-Tetradec-2-enoyl-[acyl-carrier protein] → Myristoyl-ACP (n-C14:0ACP) + Nicotinamide adenine dinucleotide in the cytosol. enoyl-[acyl-carrier-protein] reductase (NADH) (n-C14:0) (EC 1.3.1.9), encoded by HMPREF9549_RS21350.
- proton + Malonyl-[acyl-carrier protein] + Myristoyl-ACP (n-C14:0ACP) → 3-Oxohexadecanoyl-[acyl-carrier protein] + acyl carrier protein + Carbon dioxide in the cytosol. 3-oxoacyl-[acyl-carrier-protein] synthase (n-C16:0) (EC 2.3.1.41), encoded by (HMPREF9549_RS01245 and HMPREF9549_RS01265) or HMPREF9549_RS09320.
- 3-Oxohexadecanoyl-[acyl-carrier protein] + proton + Nicotinamide adenine dinucleotide phosphate - reduced ⇌ R-3-hydroxypalmitoyl-[acyl-carrier protein] + Nicotinamide adenine dinucleotide phosphate in the cytosol. 3-oxoacyl-[acyl-carrier-protein] reductase (n-C16:0) (EC 1.1.1.100), encoded by HMPREF9549_RS11335 or HMPREF9549_RS01255.
- R-3-hydroxypalmitoyl-[acyl-carrier protein] → Water + trans-Hexadec-2-enoyl-[acyl-carrier protein] in the cytosol. 3-hydroxyacyl-[acyl-carrier-protein] dehydratase (n-C16:0) (EC 4.2.1.59), no gene assigned.
- proton + Nicotinamide adenine dinucleotide - reduced + trans-Hexadec-2-enoyl-[acyl-carrier protein] → Nicotinamide adenine dinucleotide + Palmitoyl-ACP (n-C16:0ACP) in the cytosol. enoyl-[acyl-carrier-protein] reductase (NADH) (n-C16:0) (EC 1.3.1.9), encoded by HMPREF9549_RS21350.
- proton + Malonyl-[acyl-carrier protein] + Palmitoyl-ACP (n-C16:0ACP) → 3-Oxooctadecanoyl-[acyl-carrier protein] + acyl carrier protein + Carbon dioxide in the cytosol. 3-oxoacyl-[acyl-carrier-protein] synthase (n-C18:0) (EC 2.3.1.41), encoded by HMPREF9549_RS01265 and HMPREF9549_RS01245.
- 3-Oxooctadecanoyl-[acyl-carrier protein] + proton + Nicotinamide adenine dinucleotide phosphate - reduced ⇌ (R)-3-Hydroxyoctadecanoyl-[acyl-carrier protein] + Nicotinamide adenine dinucleotide phosphate in the cytosol. 3-oxoacyl-[acyl-carrier-protein] reductase (n-C18:0) (EC 1.1.1.100), encoded by HMPREF9549_RS11335 or HMPREF9549_RS01255.
- (R)-3-Hydroxyoctadecanoyl-[acyl-carrier protein] → Water + trans-octadec-2-enoyl-[acyl-carrier protein] in the cytosol. 3-hydroxyacyl-[acyl-carrier-protein] dehydratase (n-C18:0) (EC 4.2.1.59), no gene assigned.
- proton + Nicotinamide adenine dinucleotide - reduced + trans-octadec-2-enoyl-[acyl-carrier protein] → Nicotinamide adenine dinucleotide + Octadecanoyl-ACP (n-C18:0ACP) in the cytosol. enoyl-[acyl-carrier-protein] reductase (NADH) (n-C18:0) (EC 1.3.1.9), encoded by HMPREF9549_RS21350.
- proton + Malonyl-[acyl-carrier protein] + Octanoyl-ACP (n-C8:0ACP) → 3-Oxodecanoyl-[acyl-carrier protein] + acyl carrier protein + Carbon dioxide in the cytosol. 3-oxoacyl-[acyl-carrier-protein] synthase (n-C10:0) (EC 2.3.1.41), encoded by (HMPREF9549_RS01245 and HMPREF9549_RS01265) or HMPREF9549_RS09320.
- 3-Oxodecanoyl-[acyl-carrier protein] + proton + Nicotinamide adenine dinucleotide phosphate - reduced ⇌ (R)-3-Hydroxydecanoyl-[acyl-carrier protein] + Nicotinamide adenine dinucleotide phosphate in the cytosol. 3-oxoacyl-[acyl-carrier-protein] reductase (n-C10:0) (EC 1.1.1.100), encoded by HMPREF9549_RS01255 or HMPREF9549_RS11335.
- (R)-3-Hydroxydecanoyl-[acyl-carrier protein] → Water + trans-Dec-2-enoyl-[acyl-carrier protein] in the cytosol. 3-hydroxyacyl-[acyl-carrier-protein] dehydratase (n-C10:0) (EC 4.2.1.59), no gene assigned.
- proton + Nicotinamide adenine dinucleotide - reduced + trans-Dec-2-enoyl-[acyl-carrier protein] → Decanoyl-ACP (n-C10:0ACP) + Nicotinamide adenine dinucleotide in the cytosol. enoyl-[acyl-carrier-protein] reductase (NADH) (n-C10:0) (EC 1.3.1.9), encoded by HMPREF9549_RS21350.
- Decanoyl-ACP (n-C10:0ACP) + proton + Malonyl-[acyl-carrier protein] → 3-Oxododecanoyl-[acyl-carrier protein] + acyl carrier protein + Carbon dioxide in the cytosol. 3-oxoacyl-[acyl-carrier-protein] synthase (n-C12:0) (EC 2.3.1.41), encoded by (HMPREF9549_RS01245 and HMPREF9549_RS01265) or HMPREF9549_RS09320.
- 3-Oxododecanoyl-[acyl-carrier protein] + proton + Nicotinamide adenine dinucleotide phosphate - reduced ⇌ (R)-3-Hydroxydodecanoyl-[acyl-carrier protein] + Nicotinamide adenine dinucleotide phosphate in the cytosol. 3-oxoacyl-[acyl-carrier-protein] reductase (n-C12:0) (EC 1.1.1.100), encoded by HMPREF9549_RS11335 or HMPREF9549_RS01255.
- (R)-3-Hydroxydodecanoyl-[acyl-carrier protein] → Water + trans-Dodec-2-enoyl-[acyl-carrier protein] in the cytosol. 3-hydroxyacyl-[acyl-carrier-protein] dehydratase (n-C12:0) (EC 4.2.1.59), no gene assigned.
- proton + Nicotinamide adenine dinucleotide - reduced + trans-Dodec-2-enoyl-[acyl-carrier protein] → Dodecanoyl-ACP (n-C12:0ACP) + Nicotinamide adenine dinucleotide in the cytosol. enoyl-[acyl-carrier-protein] reductase (NADH) (n-C12:0) (EC 1.3.1.9), encoded by HMPREF9549_RS21350.
- 10-methyl-dodecanoyl-ACP + proton + Malonyl-[acyl-carrier protein] → 12-methyl-3-oxo-tetra-decanoyl-ACP + acyl carrier protein + Carbon dioxide in the cytosol. 10-methyl-dodecanoyl-ACPmalonyl-[acyl-carrier-protein] C-acyltransferase (decarboxylating) (EC 2.3.1.41), encoded by HMPREF9549_RS01265 and HMPREF9549_RS01245.
- 12-methyl-3-oxo-tetra-decanoyl-ACP + proton + Nicotinamide adenine dinucleotide phosphate - reduced ⇌ 12-methyl-3-hydroxy-tetra-decanoyl-ACP + Nicotinamide adenine dinucleotide phosphate in the cytosol. 12-methyl-3-oxo-tetra-decanoyl-ACPNADP+ oxidoreductase (EC 1.1.1.100), encoded by HMPREF9549_RS01255 or HMPREF9549_RS11335.
- 12-methyl-3-hydroxy-tetra-decanoyl-ACP → 12-methyl-trans-tetra-dec-2-enoyl-ACP + Water in the cytosol. 12-methyl-3-hydroxy-tetra-decanoyl-ACP hydro-lyase (EC 4.2.1.59), no gene assigned.
- 12-methyl-trans-tetra-dec-2-enoyl-ACP + proton + Nicotinamide adenine dinucleotide - reduced → 12-methyl-tetra-decanoyl-ACP + Nicotinamide adenine dinucleotide in the cytosol. 12-methyl-trans-tetra-dec-2-enoyl-ACPNAD+ oxidoreductase (A-specific) (EC 1.3.1.9), encoded by HMPREF9549_RS21350.
- 12-methyl-tetra-decanoyl-ACP + proton + Malonyl-[acyl-carrier protein] → 14-methyl-3-oxo-hexa-decanoyl-ACP + acyl carrier protein + Carbon dioxide in the cytosol. 12-methyl-tetra-decanoyl-ACPmalonyl-[acyl-carrier-protein] C-acyltransferase (decarboxylating) (EC 2.3.1.41), encoded by HMPREF9549_RS01265 and HMPREF9549_RS01245.
- 14-methyl-3-oxo-hexa-decanoyl-ACP + proton + Nicotinamide adenine dinucleotide phosphate - reduced ⇌ 14-methyl-3-hydroxy-hexa-decanoyl-ACP + Nicotinamide adenine dinucleotide phosphate in the cytosol. 14-methyl-3-oxo-hexa-decanoyl-ACPNADP+ oxidoreductase (EC 1.1.1.100), encoded by HMPREF9549_RS01255 or HMPREF9549_RS11335.
- 14-methyl-3-hydroxy-hexa-decanoyl-ACP → 14-methyl-trans-hexa-dec-2-enoyl-ACP + Water in the cytosol. 14-methyl-3-hydroxy-hexa-decanoyl-ACP hydro-lyase (EC 4.2.1.59), no gene assigned.
- 14-methyl-trans-hexa-dec-2-enoyl-ACP + proton + Nicotinamide adenine dinucleotide - reduced → 14-methyl-hexa-decanoyl-ACP + Nicotinamide adenine dinucleotide in the cytosol. 14-methyl-trans-hexa-dec-2-enoyl-ACPNAD+ oxidoreductase (A-specific) (EC 1.3.1.9), encoded by HMPREF9549_RS21350.
- 11-methyl-dodecanoyl-ACP + proton + Malonyl-[acyl-carrier protein] → 13-methyl-3-oxo-tetra-decanoyl-ACP + acyl carrier protein + Carbon dioxide in the cytosol. 11-methyl-dodecanoyl-ACPmalonyl-[acyl-carrier-protein] C-acyltransferase (decarboxylating) (EC 2.3.1.41), encoded by HMPREF9549_RS01245 and HMPREF9549_RS01265.
- 13-methyl-3-oxo-tetra-decanoyl-ACP + proton + Nicotinamide adenine dinucleotide phosphate - reduced ⇌ 13-methyl-3-hydroxy-tetra-decanoyl-ACP + Nicotinamide adenine dinucleotide phosphate in the cytosol. 13-methyl-3-oxo-tetra-decanoyl-ACPNADP+ oxidoreductase (EC 1.1.1.100), encoded by HMPREF9549_RS01255 or HMPREF9549_RS11335.
- 13-methyl-3-hydroxy-tetra-decanoyl-ACP → 13-methyl-trans-tetra-dec-2-enoyl-ACP + Water in the cytosol. 13-methyl-3-hydroxy-tetra-decanoyl-ACP hydro-lyase (EC 4.2.1.59), no gene assigned.
- 13-methyl-trans-tetra-dec-2-enoyl-ACP + proton + Nicotinamide adenine dinucleotide - reduced → 13-methyl-tetra-decanoyl-ACP + Nicotinamide adenine dinucleotide in the cytosol. 13-methyl-trans-tetra-dec-2-enoyl-ACPNAD+ oxidoreductase (A-specific) (EC 1.3.1.9), encoded by HMPREF9549_RS21350.
- 13-methyl-tetra-decanoyl-ACP + proton + Malonyl-[acyl-carrier protein] → 15-methyl-3-oxo-hexa-decanoyl-ACP + acyl carrier protein + Carbon dioxide in the cytosol. 13-methyl-tetra-decanoyl-ACPmalonyl-[acyl-carrier-protein] C-acyltransferase (decarboxylating) (EC 2.3.1.41), encoded by HMPREF9549_RS01265 and HMPREF9549_RS01245.
- 15-methyl-3-oxo-hexa-decanoyl-ACP + proton + Nicotinamide adenine dinucleotide phosphate - reduced ⇌ 15-methyl-3-hydroxy-hexa-decanoyl-ACP + Nicotinamide adenine dinucleotide phosphate in the cytosol. 15-methyl-3-oxo-hexa-decanoyl-ACPNADP+ oxidoreductase (EC 1.1.1.100), encoded by HMPREF9549_RS11335 or HMPREF9549_RS01255.
- 15-methyl-3-hydroxy-hexa-decanoyl-ACP → 15-methyl-trans-hexa-dec-2-enoyl-ACP + Water in the cytosol. 15-methyl-3-hydroxy-hexa-decanoyl-ACP hydro-lyase (EC 4.2.1.59), no gene assigned.
- 15-methyl-trans-hexa-dec-2-enoyl-ACP + proton + Nicotinamide adenine dinucleotide - reduced → 15-methyl-hexa-decanoyl-ACP + Nicotinamide adenine dinucleotide in the cytosol. 15-methyl-trans-hexa-dec-2-enoyl-ACPNAD+ oxidoreductase (A-specific) (EC 1.3.1.9), encoded by HMPREF9549_RS21350.
- 12-methyl-tridecanoyl-ACP + proton + Malonyl-[acyl-carrier protein] → 14-methyl-3-oxo-pentadecanoyl-ACP + acyl carrier protein + Carbon dioxide in the cytosol. 12-methyl-tridecanoyl-ACPmalonyl-[acyl-carrier-protein] C-acyltransferase (decarboxylating) (EC 2.3.1.41), encoded by HMPREF9549_RS01265 and HMPREF9549_RS01245.
- 14-methyl-3-oxo-pentadecanoyl-ACP + proton + Nicotinamide adenine dinucleotide phosphate - reduced ⇌ 14-methyl-3-hydroxy-pentadecanoyl-ACP + Nicotinamide adenine dinucleotide phosphate in the cytosol. 14-methyl-3-oxo-pentadecanoyl-ACPNADP+ oxidoreductase (EC 1.1.1.100), encoded by HMPREF9549_RS11335 or HMPREF9549_RS01255.
- 2-methylpropionyl-ACP,isobutyryl-ACP + proton + Malonyl-[acyl-carrier protein] → 4-methyl-3-oxo-pentanoyl-ACP + acyl carrier protein + Carbon dioxide in the cytosol. 2-methylpropionyl-ACPmalonyl-[acyl-carrier-protein] C-acyltransferase (decarboxylating) (EC 2.3.1.41), encoded by HMPREF9549_RS01245 and HMPREF9549_RS01265.
- 4-methyl-3-oxo-pentanoyl-ACP + proton + Nicotinamide adenine dinucleotide phosphate - reduced ⇌ 4-methyl-3-hydroxy-pentanoyl-ACP + Nicotinamide adenine dinucleotide phosphate in the cytosol. 4-methyl-3-oxo-pentanoyl-ACPNADP+ oxidoreductase (EC 1.1.1.100), encoded by HMPREF9549_RS01255 or HMPREF9549_RS11335.
- 3-methylbutanoyl-ACP,isovaleryl-ACP + proton + Malonyl-[acyl-carrier protein] → 5-methyl-3-oxo-hexanoyl-ACP + acyl carrier protein + Carbon dioxide in the cytosol. 3-methylbutanoyl-ACPmalonyl-[acyl-carrier-protein] C-acyltransferase (decarboxylating) (EC 2.3.1.41), encoded by HMPREF9549_RS01245 and HMPREF9549_RS01265.
- 5-methyl-3-oxo-hexanoyl-ACP + proton + Nicotinamide adenine dinucleotide phosphate - reduced ⇌ 5-methyl-3-hydroxy-hexanoyl-ACP + Nicotinamide adenine dinucleotide phosphate in the cytosol. 5-methyl-3-oxo-hexanoyl-ACPNADP+ oxidoreductase (EC 1.1.1.100), encoded by HMPREF9549_RS01255 or HMPREF9549_RS11335.
- 5-methyl-3-hydroxy-hexanoyl-ACP → 5-methyl-trans-hex-2-enoyl-ACP + Water in the cytosol. 5-methyl-3-hydroxy-hexanoyl-ACP hydro-lyase (EC 4.2.1.59), no gene assigned.
- 5-methyl-trans-hex-2-enoyl-ACP + proton + Nicotinamide adenine dinucleotide - reduced → 5-methyl-hexanoyl-ACP + Nicotinamide adenine dinucleotide in the cytosol. 5-methyl-trans-hex-2-enoyl-ACPNAD+ oxidoreductase (A-specific) (EC 1.3.1.9), encoded by HMPREF9549_RS21350.
- 5-methyl-hexanoyl-ACP + proton + Malonyl-[acyl-carrier protein] → 7-methyl-3-oxo-octanoyl-ACP + acyl carrier protein + Carbon dioxide in the cytosol. 5-methyl-hexanoyl-ACPmalonyl-[acyl-carrier-protein] C-acyltransferase (decarboxylating) (EC 2.3.1.41), encoded by HMPREF9549_RS01245 and HMPREF9549_RS01265.
- 7-methyl-3-oxo-octanoyl-ACP + proton + Nicotinamide adenine dinucleotide phosphate - reduced ⇌ 7-methyl-3-hydroxy-octanoyl-ACP + Nicotinamide adenine dinucleotide phosphate in the cytosol. 7-methyl-3-oxo-octanoyl-ACPNADP+ oxidoreductase (EC 1.1.1.100), encoded by HMPREF9549_RS01255 or HMPREF9549_RS11335.
- 7-methyl-3-hydroxy-octanoyl-ACP → 7-methyl-trans-oct-2-enoyl-ACP + Water in the cytosol. 7-methyl-3-hydroxy-octanoyl-ACP hydro-lyase (EC 4.2.1.59), no gene assigned.
- 7-methyl-trans-oct-2-enoyl-ACP + proton + Nicotinamide adenine dinucleotide - reduced → 7-methyl-octanoyl-ACP + Nicotinamide adenine dinucleotide in the cytosol. 7-methyl-trans-oct-2-enoyl-ACPNAD+ oxidoreductase (A-specific) (EC 1.3.1.9), encoded by HMPREF9549_RS21350.
- 7-methyl-octanoyl-ACP + proton + Malonyl-[acyl-carrier protein] → 9-methyl-3-oxo-decanoyl-ACP + acyl carrier protein + Carbon dioxide in the cytosol. 7-methyl-octanoyl-ACPmalonyl-[acyl-carrier-protein] C-acyltransferase (decarboxylating) (EC 2.3.1.41), encoded by HMPREF9549_RS01245 and HMPREF9549_RS01265.
- 9-methyl-3-oxo-decanoyl-ACP + proton + Nicotinamide adenine dinucleotide phosphate - reduced ⇌ 9-methyl-3-hydroxy-decanoyl-ACP + Nicotinamide adenine dinucleotide phosphate in the cytosol. 9-methyl-3-oxo-decanoyl-ACPNADP+ oxidoreductase (EC 1.1.1.100), encoded by HMPREF9549_RS11335 or HMPREF9549_RS01255.
- 9-methyl-3-hydroxy-decanoyl-ACP → 9-methyl-trans-dec-2-enoyl-ACP + Water in the cytosol. 9-methyl-3-hydroxy-decanoyl-ACP hydro-lyase (EC 4.2.1.59), no gene assigned.
- 9-methyl-trans-dec-2-enoyl-ACP + proton + Nicotinamide adenine dinucleotide - reduced → 9-methyl-decanoyl-ACP + Nicotinamide adenine dinucleotide in the cytosol. 9-methyl-trans-dec-2-enoyl-ACPNAD+ oxidoreductase (A-specific) (EC 1.3.1.9), encoded by HMPREF9549_RS21350.
- 9-methyl-decanoyl-ACP + proton + Malonyl-[acyl-carrier protein] → 11-methyl-3-oxo-dodecanoyl-ACP + acyl carrier protein + Carbon dioxide in the cytosol. 9-methyl-decanoyl-ACPmalonyl-[acyl-carrier-protein] C-acyltransferase (decarboxylating) (EC 2.3.1.41), encoded by HMPREF9549_RS01245 and HMPREF9549_RS01265.
- 11-methyl-3-oxo-dodecanoyl-ACP + proton + Nicotinamide adenine dinucleotide phosphate - reduced ⇌ 11-methyl-3-hydroxy-dodecanoyl-ACP + Nicotinamide adenine dinucleotide phosphate in the cytosol. 11-methyl-3-oxo-dodecanoyl-ACPNADP+ oxidoreductase (EC 1.1.1.100), encoded by HMPREF9549_RS01255 or HMPREF9549_RS11335.
- 11-methyl-3-hydroxy-dodecanoyl-ACP → 11-methyl-trans-dodec-2-enoyl-ACP + Water in the cytosol. 11-methyl-3-hydroxy-dodecanoyl-ACP hydro-lyase (EC 4.2.1.59), no gene assigned.
- 11-methyl-trans-dodec-2-enoyl-ACP + proton + Nicotinamide adenine dinucleotide - reduced → 11-methyl-dodecanoyl-ACP + Nicotinamide adenine dinucleotide in the cytosol. 11-methyl-trans-dodec-2-enoyl-ACPNAD+ oxidoreductase (A-specific) (EC 1.3.1.9), encoded by HMPREF9549_RS21350.
- 2-methylbutanoyl-ACP,2-methylbutyryl-ACP + proton + Malonyl-[acyl-carrier protein] → 4-methyl-3-oxo-hexanoyl-ACP + acyl carrier protein + Carbon dioxide in the cytosol. 4-methyl-3-oxo-hexanoyl-ACPmalonyl-[acyl-carrier-protein] C-acyltransferase (decarboxylating) (EC 2.3.1.41), encoded by HMPREF9549_RS01265 and HMPREF9549_RS01245.
- 4-methyl-3-oxo-hexanoyl-ACP + proton + Nicotinamide adenine dinucleotide phosphate - reduced ⇌ 4-methyl-3-hydroxy-hexanoyl-ACP + Nicotinamide adenine dinucleotide phosphate in the cytosol. 4-methyl-3-oxo-hexanoyl-ACPNADP+ oxidoreductase (EC 1.1.1.100), encoded by HMPREF9549_RS11335 or HMPREF9549_RS01255.
- 4-methyl-3-hydroxy-hexanoyl-ACP → 4-methyl-trans-hex-2-enoyl-ACP + Water in the cytosol. 4-methyl-3-hydroxy-hexanoyl-ACP hydro-lyase (EC 4.2.1.59), no gene assigned.
- 4-methyl-trans-hex-2-enoyl-ACP + proton + Nicotinamide adenine dinucleotide - reduced → 4-methyl-hexanoyl-ACP + Nicotinamide adenine dinucleotide in the cytosol. 4-methyl-trans-hex-2-enoyl-ACPNAD+ oxidoreductase (A-specific) (EC 1.3.1.9), encoded by HMPREF9549_RS21350.
- 4-methyl-hexanoyl-ACP + proton + Malonyl-[acyl-carrier protein] → 6-methyl-3-oxo-octanoyl-ACP + acyl carrier protein + Carbon dioxide in the cytosol. 4-methyl-hexanoyl-ACPmalonyl-[acyl-carrier-protein] C-acyltransferase (decarboxylating) (EC 2.3.1.41), encoded by HMPREF9549_RS01245 and HMPREF9549_RS01265.
- 6-methyl-3-oxo-octanoyl-ACP + proton + Nicotinamide adenine dinucleotide phosphate - reduced ⇌ 6-methyl-3-hydroxy-octanoyl-ACP + Nicotinamide adenine dinucleotide phosphate in the cytosol. 6-methyl-3-oxo-octanoyl-ACPNADP+ oxidoreductase (EC 1.1.1.100), encoded by HMPREF9549_RS01255 or HMPREF9549_RS11335.
- 6-methyl-3-hydroxy-octanoyl-ACP → 6-methyl-trans-oct-2-enoyl-ACP + Water in the cytosol. 6-methyl-3-hydroxy-octanoyl-ACP hydro-lyase (EC 4.2.1.59), no gene assigned.
- 6-methyl-trans-oct-2-enoyl-ACP + proton + Nicotinamide adenine dinucleotide - reduced → 6-methyl-octanoyl-ACP + Nicotinamide adenine dinucleotide in the cytosol. 6-methyl-trans-oct-2-enoyl-ACPNAD+ oxidoreductase (A-specific) (EC 1.3.1.9), encoded by HMPREF9549_RS21350.
- 6-methyl-octanoyl-ACP + proton + Malonyl-[acyl-carrier protein] → 8-methyl-3-oxo-decanoyl-ACP + acyl carrier protein + Carbon dioxide in the cytosol. 6-methyl-octanoyl-ACPmalonyl-[acyl-carrier-protein] C-acyltransferase (decarboxylating) (EC 2.3.1.41), encoded by HMPREF9549_RS01265 and HMPREF9549_RS01245.
- 8-methyl-3-oxo-decanoyl-ACP + proton + Nicotinamide adenine dinucleotide phosphate - reduced ⇌ 8-methyl-3-hydroxy-decanoyl-ACP + Nicotinamide adenine dinucleotide phosphate in the cytosol. 8-methyl-3-oxo-decanoyl-ACPNADP+ oxidoreductase (EC 1.1.1.100), encoded by HMPREF9549_RS01255 or HMPREF9549_RS11335.
- 8-methyl-3-hydroxy-decanoyl-ACP → 8-methyl-trans-dec-2-enoyl-ACP + Water in the cytosol. 8-methyl-3-hydroxy-decanoyl-ACP hydro-lyase (EC 4.2.1.59), no gene assigned.
- 8-methyl-trans-dec-2-enoyl-ACP + proton + Nicotinamide adenine dinucleotide - reduced → 8-methyl-decanoyl-ACP + Nicotinamide adenine dinucleotide in the cytosol. 8-methyl-trans-dec-2-enoyl-ACPNAD+ oxidoreductase (A-specific) (EC 1.3.1.9), encoded by HMPREF9549_RS21350.
- 8-methyl-decanoyl-ACP + proton + Malonyl-[acyl-carrier protein] → 10-methyl-3-oxo-dodecanoyl-ACP + acyl carrier protein + Carbon dioxide in the cytosol. 8-methyl-decanoyl-ACPmalonyl-[acyl-carrier-protein] C-acyltransferase (decarboxylating) (EC 2.3.1.41), encoded by HMPREF9549_RS01245 and HMPREF9549_RS01265.
- 10-methyl-3-oxo-dodecanoyl-ACP + proton + Nicotinamide adenine dinucleotide phosphate - reduced ⇌ 10-methyl-3-hydroxy-dodecanoyl-ACP + Nicotinamide adenine dinucleotide phosphate in the cytosol. 10-methyl-3-oxo-dodecanoyl-ACPNADP+ oxidoreductase (EC 1.1.1.100), encoded by HMPREF9549_RS11335 or HMPREF9549_RS01255.
- 10-methyl-3-hydroxy-dodecanoyl-ACP → 10-methyl-trans-dodec-2-enoyl-ACP + Water in the cytosol. 10-methyl-3-hydroxy-dodecanoyl-ACP hydro-lyase (EC 4.2.1.59), no gene assigned.
- 10-methyl-trans-dodec-2-enoyl-ACP + proton + Nicotinamide adenine dinucleotide - reduced → 10-methyl-dodecanoyl-ACP + Nicotinamide adenine dinucleotide in the cytosol. 10-methyl-trans-dodec-2-enoyl-ACPNAD+ oxidoreductase (A-specific) (EC 1.3.1.9), encoded by HMPREF9549_RS21350.
- 4-methyl-pentanoyl-ACP + proton + Malonyl-[acyl-carrier protein] → 6-methyl-3-oxo-heptanoyl-ACP + acyl carrier protein + Carbon dioxide in the cytosol. 4-methyl-pentanoyl-ACPmalonyl-[acyl-carrier-protein] C-acyltransferase (decarboxylating) (EC 2.3.1.41), encoded by HMPREF9549_RS01265 and HMPREF9549_RS01245.
- 6-methyl-3-oxo-heptanoyl-ACP + proton + Nicotinamide adenine dinucleotide phosphate - reduced ⇌ 6-methyl-3-hydroxy-heptanoyl-ACP + Nicotinamide adenine dinucleotide phosphate in the cytosol. 6-methyl-3-oxo-heptanoyl-ACPNADP+ oxidoreductase (EC 1.1.1.100), encoded by HMPREF9549_RS01255 or HMPREF9549_RS11335.
- Butyryl-ACP (n-C4:0ACP) + proton + Malonyl-[acyl-carrier protein] → 3-Oxohexanoyl-[acyl-carrier protein] + acyl carrier protein + Carbon dioxide in the cytosol. 3-oxoacyl-[acyl-carrier-protein] synthase (n-C6:0) (EC 2.3.1.41), encoded by (HMPREF9549_RS01265 and HMPREF9549_RS01245) or HMPREF9549_RS09320.
- 3-Oxohexanoyl-[acyl-carrier protein] + proton + Nicotinamide adenine dinucleotide phosphate - reduced ⇌ (R)-3-Hydroxyhexanoyl-[acyl-carrier protein] + Nicotinamide adenine dinucleotide phosphate in the cytosol. 3-oxoacyl-[acyl-carrier-protein] reductase (n-C6:0) (EC 1.1.1.100), encoded by HMPREF9549_RS11335 or HMPREF9549_RS01255.
- (R)-3-Hydroxyhexanoyl-[acyl-carrier protein] → Water + trans-Hex-2-enoyl-[acyl-carrier protein] in the cytosol. 3-hydroxyacyl-[acyl-carrier-protein] dehydratase (n-C6:0) (EC 4.2.1.59), no gene assigned.
- proton + Nicotinamide adenine dinucleotide - reduced + trans-Hex-2-enoyl-[acyl-carrier protein] → Hexanoyl-ACP (n-C6:0ACP) + Nicotinamide adenine dinucleotide in the cytosol. enoyl-[acyl-carrier-protein] reductase (NADH) (n-C6:0) (EC 1.3.1.9), encoded by HMPREF9549_RS21350.
- proton + Hexanoyl-ACP (n-C6:0ACP) + Malonyl-[acyl-carrier protein] → 3-Oxooctanoyl-[acyl-carrier protein] + acyl carrier protein + Carbon dioxide in the cytosol. 3-oxoacyl-[acyl-carrier-protein] synthase (n-C8:0) (EC 2.3.1.41), encoded by (HMPREF9549_RS01245 and HMPREF9549_RS01265) or HMPREF9549_RS09320.
- 3-Oxooctanoyl-[acyl-carrier protein] + proton + Nicotinamide adenine dinucleotide phosphate - reduced ⇌ (R)-3-Hydroxyoctanoyl-[acyl-carrier protein] + Nicotinamide adenine dinucleotide phosphate in the cytosol. 3-oxoacyl-[acyl-carrier-protein] reductase (n-C8:0) (EC 1.1.1.100), encoded by HMPREF9549_RS11335 or HMPREF9549_RS01255.
- (R)-3-Hydroxyoctanoyl-[acyl-carrier protein] → Water + trans-Oct-2-enoyl-[acyl-carrier protein] in the cytosol. 3-hydroxyacyl-[acyl-carrier-protein] dehydratase (n-C8:0) (EC 4.2.1.59), no gene assigned.
- proton + Nicotinamide adenine dinucleotide - reduced + trans-Oct-2-enoyl-[acyl-carrier protein] → Nicotinamide adenine dinucleotide + Octanoyl-ACP (n-C8:0ACP) in the cytosol. enoyl-[acyl-carrier-protein] reductase (NADH) (n-C8:0) (EC 1.3.1.9), encoded by HMPREF9549_RS21350.
- 6-methyl-heptanoyl-ACP + proton + Malonyl-[acyl-carrier protein] → 8-methyl-3-oxo-nonanoyl-ACP + acyl carrier protein + Carbon dioxide in the cytosol. 6-methyl-heptanoyl-ACPmalonyl-[acyl-carrier-protein] C-acyltransferase (decarboxylating) (EC 2.3.1.41), encoded by HMPREF9549_RS01265 and HMPREF9549_RS01245.
- 8-methyl-3-oxo-nonanoyl-ACP + proton + Nicotinamide adenine dinucleotide phosphate - reduced ⇌ 8-methyl-3-hydroxy-nonanoyl-ACP + Nicotinamide adenine dinucleotide phosphate in the cytosol. 8-methyl-3-oxo-nonanoyl-ACPNADP+ oxidoreductase (EC 1.1.1.100), encoded by HMPREF9549_RS11335 or HMPREF9549_RS01255.
- 8-methyl-nonanoyl-ACP + proton + Malonyl-[acyl-carrier protein] → 10-methyl-3-oxo-undecanoyl-ACP + acyl carrier protein + Carbon dioxide in the cytosol. 8-methyl-nonanoyl-ACPmalonyl-[acyl-carrier-protein] C-acyltransferase (decarboxylating) (EC 2.3.1.41), encoded by HMPREF9549_RS01265 and HMPREF9549_RS01245.
- 10-methyl-3-oxo-undecanoyl-ACP + proton + Nicotinamide adenine dinucleotide phosphate - reduced ⇌ 10-methyl-3-hydroxy-undecanoyl-ACP + Nicotinamide adenine dinucleotide phosphate in the cytosol. 10-methyl-3-oxo-undecanoyl-ACPNADP+ oxidoreductase (EC 1.1.1.100), encoded by HMPREF9549_RS11335 or HMPREF9549_RS01255.
- Acetyl-ACP + proton + Malonyl-[acyl-carrier protein] → acyl carrier protein + Acetoacetyl-ACP + Carbon dioxide in the cytosol. beta-ketoacyl-ACP synthase (EC 2.3.1.41), encoded by (HMPREF9549_RS01265 and HMPREF9549_RS01245) or HMPREF9549_RS09320.
- Acetoacetyl-ACP + proton + Nicotinamide adenine dinucleotide phosphate - reduced ⇌ (3R)-3-Hydroxyacyl-[acyl-carrier protein] + Nicotinamide adenine dinucleotide phosphate in the cytosol. 3-oxoacyl-[acyl-carrier-protein] reductase (n-C4:0) (EC 1.1.1.100), encoded by HMPREF9549_RS01255 or HMPREF9549_RS11335.
- (3R)-3-Hydroxyacyl-[acyl-carrier protein] → But-2-enoyl-[acyl-carrier protein] + Water in the cytosol. 3-hydroxyacyl-[acyl-carrier-protein] dehydratase (n-C4:0) (EC 4.2.1.59), no gene assigned.
- But-2-enoyl-[acyl-carrier protein] + proton + Nicotinamide adenine dinucleotide - reduced → Butyryl-ACP (n-C4:0ACP) + Nicotinamide adenine dinucleotide in the cytosol. enoyl-[acyl-carrier-protein] reductase (NADH) (n-C4:0) (EC 1.3.1.9), encoded by HMPREF9549_RS21350.
- 12-methyl-trans-tridec-2-enoyl-ACP + proton + Nicotinamide adenine dinucleotide - reduced → 12-methyl-tridecanoyl-ACP + Nicotinamide adenine dinucleotide in the cytosol. 12-methyl-trans-tridec-2-enoyl-ACPNAD+ oxidoreductase (A-specific) (EC 1.3.1.9), encoded by HMPREF9549_RS21350.
- 14-methyl-trans-pentadec-2-enoyl-ACP + proton + Nicotinamide adenine dinucleotide - reduced → 14-methyl-pentadecanoyl-ACP + Nicotinamide adenine dinucleotide in the cytosol. 14-methyl-trans-pentadec-2-enoyl-ACPNAD+ oxidoreductase (A-specific) (EC 1.3.1.9), encoded by HMPREF9549_RS21350.
- 4-methyl-trans-pent-2-enoyl-ACP + proton + Nicotinamide adenine dinucleotide - reduced → 4-methyl-pentanoyl-ACP + Nicotinamide adenine dinucleotide in the cytosol. 4-methyl-trans-pent-2-enoyl-ACPNAD+ oxidoreductase (A-specific) (EC 1.3.1.9), encoded by HMPREF9549_RS21350.
- 6-methyl-trans-hept-2-enoyl-ACP + proton + Nicotinamide adenine dinucleotide - reduced → 6-methyl-heptanoyl-ACP + Nicotinamide adenine dinucleotide in the cytosol. 6-methyl-trans-hept-2-enoyl-ACPNAD+ oxidoreductase (A-specific) (EC 1.3.1.9), encoded by HMPREF9549_RS21350.
- 8-methyl-trans-non-2-enoyl-ACP + proton + Nicotinamide adenine dinucleotide - reduced → 8-methyl-nonanoyl-ACP + Nicotinamide adenine dinucleotide in the cytosol. 8-methyl-trans-non-2-enoyl-ACPNAD+ oxidoreductase (A-specific) (EC 1.3.1.9), encoded by HMPREF9549_RS21350.
- 2-Methylprop-2-enoyl-CoA + Water → (S)-3-Hydroxyisobutyryl-CoA in the cytosol. 3-hydroxyacyl-CoA dehydratase (3-hydroxyisobutyryl-CoA) (EC 4.2.1.17), encoded by WP_001059069.1 or HMPREF9549_RS09235 or HMPREF9549_RS17100.
- (R)-3-hydroxybutanoyl-CoA(4-) ⇌ crotonoyl-CoA(4-) + Water in the cytosol. 3-hydroxyacyl-CoA ((R)-3-hydroxybutanoyl-CoA) (EC 4.2.1.55), encoded by HMPREF9549_RS11325 or HMPREF9549_RS18070.
- (S)-3-hydroxybutanoyl-CoA(4-) ⇌ crotonoyl-CoA(4-) + Water in the cytosol. 3-hydroxyacyl-CoA dehydratase (3-hydroxybutanoyl-CoA) (EC 4.2.1.17), encoded by WP_001059069.1 or HMPREF9549_RS09235 or HMPREF9549_RS17100.
- 2-methylcrotonoyl-CoA(4-) + Water ⇌ (2S,3S)-3-hydroxy-2-methylbutanoyl-CoA(4-) in the cytosol. 2-Methylprop-2-enoyl-CoA (2-Methylbut-2-enoyl-CoA) (EC 4.2.1.17), encoded by HMPREF9549_RS09235 or HMPREF9549_RS17100 or WP_001059069.1.
- (2S,3S)-3-hydroxy-2-methylbutanoyl-CoA(4-) + Nicotinamide adenine dinucleotide ⇌ 2-methylacetoacetyl-CoA(4-) + proton + Nicotinamide adenine dinucleotide - reduced in the cytosol. 3-hydroxyacyl-CoA dehydrogenase (2-Methylacetoacetyl-CoA) (EC 1.1.1.35), encoded by (unknown gene and (HMPREF9549_RS09235 or HMPREF9549_RS17100)) or (HMPREF9549_RS09235 or HMPREF9549_RS17100).
- ATP + Coenzyme A + tetradecanoate (n-C14:0) → AMP + Diphosphate + Tetradecanoyl-CoA (n-C14:0CoA) in the cytosol. Fatty-Acid- Coenzyme A Ligase (Tetradecanoate) (EC 6.2.1.3), encoded by WP_001443143.1 or HMPREF9549_RS0124270.
- ATP + Coenzyme A + Hexadecanoate (n-C16:0) → AMP + Palmitoyl-CoA (n-C16:0CoA) + Diphosphate in the cytosol. C160 Fatty Acid Activation (EC 6.2.1.3), encoded by HMPREF9549_RS0124270 or WP_001443143.1.
- ATP + Coenzyme A + Hexadecenoate (n-C16:1) ⇌ AMP + Hexadecenoyl-CoA (n-C16:1CoA) + Diphosphate in the cytosol. Fatty-Acid- Coenzyme A Ligase (Hexadecenoate), encoded by HMPREF9549_RS0124270 or WP_001443143.1.
- ATP + Coenzyme A + octadecanoate (n-C18:0) → AMP + Diphosphate + Stearoyl-CoA (n-C18:0CoA) in the cytosol. C180 Fatty Acid Activation (EC 6.2.1.3), encoded by HMPREF9549_RS0124270 or WP_001443143.1.
- ATP + Coenzyme A + octadecenoate (n-C18:1) → AMP + Octadecenoyl-CoA (n-C18:1CoA) + Diphosphate in the cytosol. C181 Fatty Acid Activation (EC 6.2.1.3), encoded by WP_001443143.1 or HMPREF9549_RS0124270.
- ATP + Coenzyme A + Fatty acid (Anteiso-C15:0) ⇌ fa4coa,Anteiso-C15:0 CoA Anteisopentadecanoyl-CoA + AMP + Diphosphate in the cytosol. fatty-acid--CoA ligase (ANTEISO15) (EC 6.2.1.3), encoded by WP_001443143.1 or HMPREF9549_RS0124270.
- ATP + Coenzyme A + Fatty acid (Anteiso-C17:0) ⇌ fa12coa,Anteiso-C17:0 CoA Anteisoheptadecanoyl-CoA + AMP + Diphosphate in the cytosol. fatty-acid--CoA ligase (ANTEISO17) (EC 6.2.1.3), encoded by WP_001443143.1 or HMPREF9549_RS0124270.
- ATP + Coenzyme A + Fatty acid (Iso-C14:0) ⇌ AMP + fa1coa,Iso-C14:0 CoA Isotetradecanoyl-CoA + Diphosphate in the cytosol. fatty-acid--CoA ligase (ISO14) (EC 6.2.1.3), encoded by WP_001443143.1 or HMPREF9549_RS0124270.
- ATP + Coenzyme A + Fatty acid (Iso-C15:0) ⇌ AMP + fa3coa,Iso-C15:0 CoA Isopentadecanoyl-CoA + Diphosphate in the cytosol. fatty-acid--CoA ligase (ISO15) (EC 6.2.1.3), encoded by WP_001443143.1 or HMPREF9549_RS0124270.
- ATP + Coenzyme A + Fatty acid (iso-C16:0) ⇌ AMP + fa6coa,Iso-C16:0 CoA Isohexadecanoyl-CoA + Diphosphate in the cytosol. fatty-acid--CoA ligase (ISO16) (EC 6.2.1.3), encoded by HMPREF9549_RS0124270 or WP_001443143.1.
- ATP + Coenzyme A + Fatty acid (Iso-C17:0) ⇌ AMP + fa11coa, Iso-C17:0 CoA Isoheptadecanoyl-CoA + Diphosphate in the cytosol. fatty-acid--CoA ligase (ISO17) (EC 6.2.1.3), encoded by WP_001443143.1 or HMPREF9549_RS0124270.
- Acetoacetyl-CoA + proton + Nicotinamide adenine dinucleotide - reduced ⇌ (S)-3-hydroxybutanoyl-CoA(4-) + Nicotinamide adenine dinucleotide in the cytosol. 3-hydroxyacyl-CoA dehydrogenase (acetoacetyl-CoA) (EC 1.1.1.35), encoded by (unknown gene and (HMPREF9549_RS17100 or HMPREF9549_RS09235)) or (HMPREF9549_RS09235 or HMPREF9549_RS17100).
- 3-Oxohexanoyl-CoA + proton + Nicotinamide adenine dinucleotide - reduced ⇌ (S)-3-Hydroxyhexanoyl-CoA + Nicotinamide adenine dinucleotide in the cytosol. 3-hydroxyacyl-CoA dehydrogenase (3-oxohexanoyl-CoA) (EC 1.1.1.35), encoded by ((HMPREF9549_RS17100 or HMPREF9549_RS09235) and unknown gene) or (HMPREF9549_RS17100 or HMPREF9549_RS09235).
- 3-Oxooctanoyl-CoA + proton + Nicotinamide adenine dinucleotide - reduced ⇌ (S)-3-Hydroxyoctanoyl-CoA + Nicotinamide adenine dinucleotide in the cytosol. 3-hydroxyacyl-CoA dehydrogenase (3-oxooctanoyl-CoA) (EC 1.1.1.35), encoded by ((HMPREF9549_RS17100 or HMPREF9549_RS09235) and unknown gene) or (HMPREF9549_RS17100 or HMPREF9549_RS09235).
- (S)-3-Hydroxyoctanoyl-CoA ⇌ Water + trans-Oct-2-enoyl-CoA in the cytosol. 3-hydroxyacyl-CoA dehydratase (3-hydroxyoctanoyl-CoA) (EC 4.2.1.17), encoded by WP_001059069.1 or HMPREF9549_RS17100 or HMPREF9549_RS09235.
- 3-Oxodecanoyl-CoA + proton + Nicotinamide adenine dinucleotide - reduced ⇌ (S)-3-Hydroxydecanoyl-CoA + Nicotinamide adenine dinucleotide in the cytosol. 3-hydroxyacyl-CoA dehydrogenase (3-oxodecanoyl-CoA) (EC 1.1.1.35), encoded by (unknown gene and (HMPREF9549_RS09235 or HMPREF9549_RS17100)) or (HMPREF9549_RS17100 or HMPREF9549_RS09235).
- (S)-3-Hydroxydecanoyl-CoA ⇌ trans-Dec-2-enoyl-CoA + Water in the cytosol. 3-hydroxyacyl-CoA dehydratase (3-hydroxydecanoyl-CoA) (EC 4.2.1.17), encoded by WP_001059069.1 or HMPREF9549_RS09235 or HMPREF9549_RS17100.
- 3-Oxododecanoyl-CoA + proton + Nicotinamide adenine dinucleotide - reduced ⇌ (S)-3-Hydroxydodecanoyl-CoA + Nicotinamide adenine dinucleotide in the cytosol. 3-hydroxyacyl-CoA dehydrogenase (3-oxododecanoyl-CoA) (EC 1.1.1.35), encoded by ((HMPREF9549_RS09235 or HMPREF9549_RS17100) and unknown gene) or (HMPREF9549_RS17100 or HMPREF9549_RS09235).
- (S)-3-Hydroxydodecanoyl-CoA ⇌ trans-Dodec-2-enoyl-CoA + Water in the cytosol. 3-hydroxyacyl-CoA dehydratase (3-hydroxydodecanoyl-CoA) (EC 4.2.1.17), encoded by WP_001059069.1 or HMPREF9549_RS09235 or HMPREF9549_RS17100.
- 3-Oxotetradecanoyl-CoA + proton + Nicotinamide adenine dinucleotide - reduced ⇌ (S)-3-Hydroxytetradecanoyl-CoA + Nicotinamide adenine dinucleotide in the cytosol. 3-hydroxyacyl-CoA dehydrogenase (3-oxotetradecanoyl-CoA) (EC 1.1.1.35), encoded by ((HMPREF9549_RS09235 or HMPREF9549_RS17100) and unknown gene) or (HMPREF9549_RS09235 or HMPREF9549_RS17100).
- (S)-3-Hydroxytetradecanoyl-CoA ⇌ Water + trans-Tetradec-2-enoyl-CoA in the cytosol. 3-hydroxyacyl-CoA dehydratase (3-hydroxytetradecanoyl-CoA) (EC 4.2.1.17), encoded by WP_001059069.1 or HMPREF9549_RS09235 or HMPREF9549_RS17100.
- 3-oxopalmitoyl-CoA(4-) + proton + Nicotinamide adenine dinucleotide - reduced ⇌ (S)-3-Hydroxyhexadecanoyl-CoA + Nicotinamide adenine dinucleotide in the cytosol. 3-hydroxyacyl-CoA dehydrogenase (3-oxohexadecanoyl-CoA) (EC 1.1.1.35), encoded by (unknown gene and (HMPREF9549_RS17100 or HMPREF9549_RS09235)) or (HMPREF9549_RS09235 or HMPREF9549_RS17100).
- (S)-3-Hydroxyhexadecanoyl-CoA ⇌ Water + trans-Hexadec-2-enoyl-CoA in the cytosol. 3-hydroxyacyl-CoA dehydratase (3-hydroxyhexadecanoyl-CoA) (EC 4.2.1.17), encoded by WP_001059069.1 or HMPREF9549_RS09235 or HMPREF9549_RS17100.
- (3S)-3-Hydroxyadipyl-CoA + Nicotinamide adenine dinucleotide → proton + Nicotinamide adenine dinucleotide - reduced + 3-Oxoadipyl-CoA in the cytosol. 3-hydroxyadipyl-CoA dehydrogenase (NADH) (EC 1.1.1.35), encoded by ((HMPREF9549_RS09235 or HMPREF9549_RS17100) and unknown gene) or (HMPREF9549_RS09235 or HMPREF9549_RS17100).
- docosanoylcoa + Water ⇌ Coenzyme A + Behenic acid + proton in the cytosol. Palmitoyl Coenzyme A Hydrolase, encoded by HMPREF9549_RS08920 or HMPREF9549_RS10125.
- Water + tetracosanoyl-CoA (n-C24:0CoA) ⇌ Coenzyme A + proton + lignocerate in the cytosol. Palmitoyl Coenzyme A Hydrolase (EC 3.1.2.2), encoded by HMPREF9549_RS08920 or HMPREF9549_RS10125.
- Water + nervonyl coenzyme A ⇌ Coenzyme A + proton + nervonate in the cytosol. RE3237, encoded by HMPREF9549_RS10125 or HMPREF9549_RS08920.
- 11-cis-eicosenoyl-CoA + Water ⇌ Eicosenoic acid + Coenzyme A + proton in the cytosol. RE3238, encoded by HMPREF9549_RS10125 or HMPREF9549_RS08920.
- cis-13-docosenoyl-CoA + Water ⇌ Coenzyme A + docosenoic acid (C22:1) + proton in the cytosol. RE3239, encoded by HMPREF9549_RS10125 or HMPREF9549_RS08920.

Genes: HMPREF9549_RS01255, HMPREF9549_RS11335, HMPREF9549_RS01245, HMPREF9549_RS01265, HMPREF9549_RS09320, HMPREF9549_RS21350, WP_001059069.1, HMPREF9549_RS09235, HMPREF9549_RS17100, HMPREF9549_RS11325, HMPREF9549_RS18070, WP_001443143.1, HMPREF9549_RS0124270, HMPREF9549_RS08920, HMPREF9549_RS10125

Subsystem: Fatty acid synthesis